AGORA2 Mycobacterium abscessus M93: CoA synthesis
Organism: Mycobacterium abscessus M93
11 reactions and 11 genes.
Reactions are grouped by the subsystem they have in other AGORA2 strains.

- apoprotein + CoA => acyl carrier protein + H+ + adenosine 3,5-bismonophosphate(4-) in the cytoplasm. acyl-carrier protein synthase (EC 2.7.8.7), encoded by OUW_RS05270.
- 3-methyl-2-oxobutanoate + H2O + 5,10-Methylenetetrahydrofolate => 2-Dehydropantoate + 5,6,7,8-Tetrahydrofolate in the cytoplasm. 3-methyl-2-oxobutanoate hydroxymethyltransferase (EC 2.1.2.11), encoded by 1149134.5.4306.peg.
- 2-Dehydropantoate + H+ + NADPH => NADP+ + (R)-Pantoate in the cytoplasm. 2-dehydropantoate 2-reductase (EC 1.1.1.169), encoded by 1149134.5.1302.peg or 1149134.5.2312.peg.
- beta-alanine + ATP + (R)-Pantoate => AMP + H+ + (R)-Pantothenate + Diphosphate in the cytoplasm. pantothenate synthase (EC 6.3.2.1), encoded by 1149134.5.2976.peg.
- ATP + (R)-Pantothenate => D-4-Phosphopantothenate + ADP + H+ in the cytoplasm. Pantothenate Kinase (EC 2.7.1.33), encoded by 1149134.5.2974_9.peg or 1149134.5.3625_7.peg.
- D-4-Phosphopantothenate + ATP + L-cysteine => N-((R)-4-Phosphopantothenoyl)-L-cysteine + AMP + H+ + Diphosphate in the cytoplasm. Phosphopantothenate-Cysteine Ligase (EC 6.3.2.-, 6.3.2.5), encoded by OUW_RS13215.
- N-((R)-4-Phosphopantothenoyl)-L-cysteine + H+ => CO2 + Pantetheine 4-phosphate in the cytoplasm. Phosphopantothenoylcysteine Decarboxylase (EC 4.1.1.36), encoded by 1149134.5.2224.peg.
- ATP + H+ + Pantetheine 4-phosphate => Dephospho-CoA + Diphosphate in the cytoplasm. Phosphopantetheine Adenylyltransferase (Ec 2.7.7.3), encoded by 1149134.5.1663_15.peg.
- ATP + Dephospho-CoA => ADP + CoA + H+ in the cytoplasm. Dephospho Coenzyme A Kinase (EC 2.7.1.24), encoded by 1149134.5.4852_12.peg.
- ATP + pantetheine <=> ADP + H+ + Pantetheine 4-phosphate in the cytoplasm. ATP:Pantothenate 4-Phosphotransferase (EC 2.7.1.33), encoded by 1149134.5.2974_9.peg or 1149134.5.3625_7.peg.
- D-4-Phosphopantothenate + CTP + L-cysteine => N-((R)-4-Phosphopantothenoyl)-L-cysteine + CMP + H+ + Diphosphate in the cytoplasm. (R)-4-Phosphopantothenate:L-Cysteine Ligase Ec:6.3.2.5, encoded by 1149134.5.2224.peg.